One subsystem of v4.1.2 (Halion1/dFBA-Y.lipo), a genome-scale metabolic model of Yarrowia lipolytica: 52 reactions and 35 genes.

- 5-(methylsulfanyl)-2,3-dioxopentyl phosphate + 3 H2O -> 4-methylthio-2-oxobutanoate + formate + 6 H+ + phosphate in the cytoplasm. 2,3-diketo-5-methylthio-1-phosphopentane degradation reaction (EC 1.13.11.54, 3.1.3.77), encoded by YALI0D16797g and YALI0A14498g. PMID 14506228. Reaction included due to orthology with S. cerevisiae gene, added by getModelFromHomology
- (2S)-2-isopropyl-3-oxosuccinate + H+ -> 4-methyl-2-oxopentanoate + carbon dioxide in the cytoplasm. 2-oxo-4-methyl-3-carboxypentanoate decarboxylation (EC 2.6.1.42), encoded by YALI0F19910g. KEGG R01652. Reaction included due to orthology and bidirectional BLAST with S. cerevisiae gene, added by getModelFromHomology
- 2-oxoglutarate + L-leucine <-> 4-methyl-2-oxopentanoate + L-glutamate in the cytoplasm. leucine transaminase (EC 2.6.1.42), encoded by YALI0F19910g. PMID 9748245. KEGG R01090. Reaction included due to orthology and bidirectional BLAST with S. cerevisiae gene, added by getModelFromHomology
- 2-oxoadipic acid + L-glutamate <-> 2-oxoglutarate + L-2-aminoadipate in the cytoplasm. 2-aminoadipate transaminase (EC 2.6.1.39, 2.6.1.57, 2.6.1.7), encoded by YALI0E08360g or YALI0E20977g or YALI0E28787g. PMID 10714900, 19342587. KEGG R01939. Reaction included due to orthology and bidirectional BLAST with S. cerevisiae gene, added by getModelFromHomology
- 2-oxoglutarate + L-aspartate <-> L-glutamate + oxaloacetate in the cytoplasm. aspartate transaminase (EC 2.6.1.1), encoded by YALI0B02178g or YALI0F29337g. PMID 1859361. KEGG R00355. Reaction included due to bidirectional BLAST with S. cerevisiae gene, added by getModelFromHomology
- ATP + L-cysteine + L-glutamate -> ADP + H+ + L-gamma-glutamyl-L-cysteine + phosphate in the cytoplasm. gamma-glutamylcysteine synthetase (EC 6.3.2.2), encoded by YALI0E30129g. KEGG R00894. Reaction included due to orthology and bidirectional BLAST with S. cerevisiae gene, added by getModelFromHomology
- ATP + L-gamma-glutamyl-L-cysteine + L-glycine -> ADP + glutathione + H+ + phosphate in the cytoplasm. glutathione synthetase (EC 6.3.2.3), encoded by YALI0C17831g. KEGG R00497. Reaction included due to orthology and bidirectional BLAST with S. cerevisiae gene, added by getModelFromHomology
- 2-oxoglutarate + L-isoleucine <-> (S)-3-methyl-2-oxopentanoate + L-glutamate in the cytoplasm. isoleucine transaminase (EC 2.6.1.42), encoded by YALI0F19910g. PMID 8798704. KEGG R02199. Reaction included due to orthology and bidirectional BLAST with S. cerevisiae gene, added by getModelFromHomology
- 2-oxoglutarate + L-phenylalanine <-> keto-phenylpyruvate + L-glutamate in the cytoplasm. phenylalanine transaminase (EC 2.6.1.39, 2.6.1.57), encoded by YALI0E20977g. PMID 9491082, 9491083. KEGG R00694. Reaction included due to orthology and bidirectional BLAST with S. cerevisiae gene, added by getModelFromHomology
- 3-(4-hydroxyphenyl)pyruvate + L-glutamate <-> 2-oxoglutarate + L-tyrosine in the cytoplasm. tyrosine transaminase (EC 2.6.1.39, 2.6.1.57), encoded by YALI0E20977g. PMID 9491082, 9491083. KEGG R00734. Reaction included due to orthology and bidirectional BLAST with S. cerevisiae gene, added by getModelFromHomology
- 2-oxoglutarate + erythro-4-hydroxy-L-glutamic acid -> L-glutamate + 4-hydroxy-2-oxoglutarate in the cytoplasm. L-erythro-4-hydroxyglutamate:2-oxoglutarate aminotransferase (EC 2.6.1.1), encoded by YALI0B02178g or YALI0F29337g. Reaction included due to bidirectional BLAST with S. cerevisiae gene, added by getModelFromHomology
- 2-oxoglutarate + L-valine <-> 3-methyl-2-oxobutanoate + L-glutamate in the cytoplasm. valine transaminase (EC 2.6.1.42), encoded by YALI0F19910g. PMID 9748245. KEGG R01214. Reaction included due to orthology and bidirectional BLAST with S. cerevisiae gene, added by getModelFromHomology
- 2-oxoglutarate + L-tryptophan -> indole-3-pyruvate + L-glutamate in the cytoplasm. tryptophan transaminase (EC 2.6.1.39, 2.6.1.57), encoded by YALI0E20977g. PMID 9491082, 9491083. KEGG R00684. Reaction included due to orthology and bidirectional BLAST with S. cerevisiae gene, added by getModelFromHomology
- (S)-malate + NAD <-> H+ + NADH + oxaloacetate in the cytoplasm. malate dehydrogenase, cytoplasmic (EC 1.1.1.37), encoded by YALI0E14190g. PMID 11914276. KEGG R00342. Reaction included due to bidirectional BLAST with S. cerevisiae gene, added by getModelFromHomology
- (2S)-2-isopropyl-3-oxosuccinate + H+ -> 4-methyl-2-oxopentanoate + carbon dioxide in the mitochondrion. 2-oxo-4-methyl-3-carboxypentanoate decarboxylation (EC 2.6.1.42), encoded by YALI0D01265g. KEGG R01652. Reaction included due to orthology and bidirectional BLAST with S. cerevisiae gene, added by getModelFromHomology
- 2-oxoglutarate + L-leucine <-> 4-methyl-2-oxopentanoate + L-glutamate in the mitochondrion. leucine transaminase (EC 2.6.1.42), encoded by YALI0D01265g. PMID 8798704. KEGG R01090. Reaction included due to orthology and bidirectional BLAST with S. cerevisiae gene, added by getModelFromHomology
- L-glutamate + oxaloacetate -> 2-oxoglutarate + L-aspartate in the mitochondrion. aspartate transaminase (EC 2.6.1.1), encoded by YALI0B02178g or YALI0F29337g. PMID 1482685. KEGG R00355. Reaction included due to orthology with S. cerevisiae gene
- 2-oxoglutarate + L-isoleucine <-> (S)-3-methyl-2-oxopentanoate + L-glutamate in the mitochondrion. isoleucine transaminase (EC 2.6.1.42), encoded by YALI0D01265g. PMID 8798704. KEGG R02199. Reaction included due to orthology and bidirectional BLAST with S. cerevisiae gene, added by getModelFromHomology
- 2-oxoglutarate + L-valine <-> 3-methyl-2-oxobutanoate + L-glutamate in the mitochondrion. valine transaminase, mitochondiral (EC 2.6.1.42), encoded by YALI0D01265g. PMID 9748245. KEGG R01214. Reaction included due to orthology and bidirectional BLAST with S. cerevisiae gene, added by getModelFromHomology
- 2-oxoglutarate + erythro-4-hydroxy-L-glutamic acid -> L-glutamate + 4-hydroxy-2-oxoglutarate in the mitochondrion. L-erythro-4-hydroxyglutamate:2-oxoglutarate aminotransferase (EC 2.6.1.1), encoded by YALI0B02178g or YALI0F29337g. Reaction included due to orthology with S. cerevisiae gene
- ATP + L-aspartate -> 4-phospho-L-aspartate + ADP in the cytoplasm. aspartate kinase (EC 2.7.2.4), encoded by YALI0D11704g. PMID 9315655. KEGG R00480. Reaction included due to orthology and bidirectional BLAST with S. cerevisiae gene, added by getModelFromHomology
- 4-phospho-L-aspartate + H+ + NADPH -> L-aspartate 4-semialdehyde + NADP(+) + phosphate in the cytoplasm. aspartate-semialdehyde dehydrogenase (EC 1.2.1.11), encoded by YALI0D13596g. PMID 2570346. KEGG R02291. Reaction included due to orthology and bidirectional BLAST with S. cerevisiae gene, added by getModelFromHomology
- H+ + L-aspartate 4-semialdehyde + NADH -> L-homoserine + NAD in the cytoplasm. homoserine dehydrogenase (NADH) (EC 1.1.1.3), encoded by YALI0D01089g. PMID 8500624, 11341914. KEGG R01775. Reaction included due to orthology and bidirectional BLAST with S. cerevisiae gene, added by getModelFromHomology
- acetyl-CoA + L-homoserine -> coenzyme A + O-acetyl-L-homoserine in the cytoplasm. homoserine O-trans-acetylase (EC 2.3.1.31), encoded by YALI0E00836g. PMID 16232856. KEGG R01776. Reaction included due to orthology and bidirectional BLAST with S. cerevisiae gene, added by getModelFromHomology
- L-cysteine + O-acetyl-L-homoserine -> acetate + H+ + L-cystathionine in the cytoplasm. cystathionine gamma-synthase (EC 2.5.1.48), encoded by YALI0D17402g. PMID 10821189. KEGG R03217. Reaction included due to orthology and bidirectional BLAST with S. cerevisiae gene, added by getModelFromHomology
- H2O + L-cystathionine -> ammonium + L-homocysteine + pyruvate in the cytoplasm. cystathionine b-lyase (EC 4.4.1.8), encoded by YALI0D00605g. PMID 10922376. Reaction included due to orthology and bidirectional BLAST with S. cerevisiae gene, added by getModelFromHomology
- 5-methyltetrahydropteroyltri-L-glutamic acid + L-homocysteine -> L-methionine + tetrahydropteroyltri-L-glutamic acid in the cytoplasm. 5-methyltetrahydropteroyltriglutamate-homocysteine S-methyltransferase (EC 2.1.1.14), encoded by YALI0E12683g. PMID 3542720. KEGG R04405. Reaction included due to orthology and bidirectional BLAST with S. cerevisiae gene, added by getModelFromHomology
- ATP + H2O + L-methionine -> diphosphate + phosphate + S-adenosyl-L-methionine in the cytoplasm. methionine adenosyltransferase (EC 2.5.1.6), encoded by YALI0B14509g. PMID 194884. KEGG R00177. Reaction included due to orthology and bidirectional BLAST with S. cerevisiae gene, added by getModelFromHomology
- H+ + S-adenosyl-L-methionine -> carbon dioxide + S-adenosylmethioninamine in the cytoplasm. adenosylmethionine decarboxylase (EC 4.1.1.50), encoded by YALI0E20361g. PMID 3087344. KEGG R00178. Reaction included due to orthology with S. cerevisiae gene, added by getModelFromHomology
- putrescine + S-adenosylmethioninamine -> 5'-S-methyl-5'-thioadenosine + H+ + spermidine in the cytoplasm. spermidine synthase (EC 2.5.1.16), encoded by YALI0E04763g or YALI0E33143g. KEGG R01920.
- 5'-S-methyl-5'-thioadenosine + phosphate -> adenine + S-methyl-5-thio-alpha-D-ribose 1-phosphate in the cytoplasm. 5'-methylthioadenosine phosphorylase (EC 2.4.2.28), encoded by YALI0B13420g. PMID 14506228. KEGG R01402. Reaction included due to orthology and bidirectional BLAST with S. cerevisiae gene, added by getModelFromHomology
- S-adenosylmethioninamine + spermidine -> 5'-S-methyl-5'-thioadenosine + H+ + spermine in the cytoplasm. spermine synthase (EC 2.5.1.22), encoded by YALI0E04763g or YALI0E33143g. KEGG R02869.
- L-homocysteine + S-adenosyl-L-methionine -> H+ + L-methionine + S-adenosyl-L-homocysteine in the cytoplasm. homocysteine S-methyltransferase (EC 2.1.1.10), encoded by YALI0F25641g. PMID 11013242. KEGG R00650. Reaction included due to orthology with S. cerevisiae gene, added by getModelFromHomology
- H2O + S-adenosyl-L-homocysteine -> adenosine + L-homocysteine in the cytoplasm. adenosylhomocysteinase (EC 3.3.1.1), encoded by YALI0F11759g. PMID 15556636. KEGG R00192. Reaction included due to orthology and bidirectional BLAST with S. cerevisiae gene, added by getModelFromHomology
- L-homocysteine + L-serine -> H2O + L-cystathionine in the cytoplasm. cystathionine beta-synthase (EC 4.2.1.22), encoded by YALI0E09108g. PMID 10766767. KEGG R01290. Reaction included due to orthology and bidirectional BLAST with S. cerevisiae gene, added by getModelFromHomology
- H2O + L-cystathionine -> 2-oxobutanoate + ammonium + L-cysteine in the cytoplasm. cystathionine g-lyase (EC 4.4.1.1), encoded by YALI0D00605g or YALI0F05874g. PMID 1577698.
- L-cysteine + O-succinyl-L-homoserine <-> H+ + L-cystathionine + succinate in the cytoplasm. O-succinylhomoserine lyase (L-cysteine) (EC 4.4.1.1), encoded by YALI0D00605g or YALI0F05874g. PMID 8511969. KEGG R03260.
- 5-methyltetrahydrofolate + L-homocysteine -> H+ + L-methionine + THF in the cytoplasm. methionine synthase (EC 2.1.1.14), encoded by YALI0E12683g. PMID 16083849. KEGG R00946. Reaction included due to orthology and bidirectional BLAST with S. cerevisiae gene, added by getModelFromHomology
- methanethiol + O-acetyl-L-homoserine -> acetate + H+ + L-methionine in the cytoplasm. O-acetylhomoserine (thiol)-lyase (EC 2.5.1.47, 2.5.1.49), encoded by YALI0D25168g. PMID 15042590. KEGG R00651. Reaction included due to orthology and bidirectional BLAST with S. cerevisiae gene, added by getModelFromHomology
- hydrogen sulfide + O-acetyl-L-homoserine -> acetate + H+ + L-homocysteine in the cytoplasm. O-acetylhomoserine (thiol)-lyase (EC 2.5.1.47, 2.5.1.49), encoded by YALI0D25168g. PMID 15042590. KEGG R01287. Reaction included due to orthology and bidirectional BLAST with S. cerevisiae gene, added by getModelFromHomology
- H+ + L-aspartate 4-semialdehyde + NADPH -> L-homoserine + NADP(+) in the cytoplasm. homoserine dehydrogenase (NADP) (EC 1.1.1.3), encoded by YALI0D01089g. PMID 8500624. KEGG R01775. Reaction included due to orthology and bidirectional BLAST with S. cerevisiae gene, added by getModelFromHomology
- hydrogen sulfide + O-acetyl-L-serine -> acetate + H+ + L-cysteine in the cytoplasm. cysteine synthase (EC 2.5.1.47, 2.5.1.49), encoded by YALI0D25168g. PMID 21623372, 7765825. KEGG R00897. Reaction included due to orthology and bidirectional BLAST with S. cerevisiae gene, added by getModelFromHomology
- L-serine -> ammonium + pyruvate in the cytoplasm. L-serine deaminase (EC 4.3.1.17, 4.3.1.19), encoded by YALI0E10307g. PMID 2194168. Reaction included due to bidirectional BLAST with S. cerevisiae gene, added by getModelFromHomology
- L-threonine -> 2-oxobutanoate + ammonium in the cytoplasm. L-threonine deaminase (EC 4.3.1.17, 4.3.1.19), encoded by YALI0E10307g. PMID 1628804. Reaction included due to bidirectional BLAST with S. cerevisiae gene, added by getModelFromHomology
- (S)-malate + NAD <-> H+ + NADH + oxaloacetate in the mitochondrion. malate dehydrogenase (EC 1.1.1.37), encoded by YALI0D16753g or YALI0E14190g. PMID 9175438. KEGG R00342.
- (S)-malate + NAD <-> H+ + NADH + oxaloacetate in the peroxisome. malate dehydrogenase, peroxisomal (EC 1.1.1.37), encoded by YALI0D16753g or YALI0E14190g. PMID 9175438. KEGG R00342. Reaction included due to bidirectional BLAST with S. cerevisiae gene, added by getModelFromHomology
- 2-oxoglutarate + L-aspartate <-> L-glutamate + oxaloacetate in the peroxisome. aspartate transaminase (EC 2.6.1.1), encoded by YALI0B02178g or YALI0F29337g. PMID 9288922. KEGG R00355. Reaction included due to bidirectional BLAST with S. cerevisiae gene, added by getModelFromHomology
- 3-(4-hydroxyphenyl)pyruvate + L-glutamate -> 2-oxoglutarate + L-tyrosine in the peroxisome. tyrosine transaminase (EC 2.6.1.1), encoded by YALI0B02178g or YALI0F29337g. KEGG R00734. Reaction included due to bidirectional BLAST with S. cerevisiae gene, added by getModelFromHomology
- 2-oxoglutarate + erythro-4-hydroxy-L-glutamic acid -> 4-hydroxy-2-oxoglutarate + L-glutamate in the peroxisome. L-erythro-4-hydroxyglutamate:2-oxoglutarate aminotransferase (EC 2.6.1.1), encoded by YALI0B02178g or YALI0F29337g. Reaction included due to bidirectional BLAST with S. cerevisiae gene, added by getModelFromHomology
- nicotinamide ribose + phosphate -> alpha-D-ribose 1-phosphate + H+ + nicotinamide in the cytoplasm. purine-nucleoside phosphorylase (EC 2.4.2.1, 2.4.2.28, 3.2.2.3), encoded by YALI0F03597g and YALI0B13420g and YALI0F30129g. PMID 17482543. Reaction included due to orthology and bidirectional BLAST with S. cerevisiae gene, added by getModelFromHomology
- O-succinyl-L-homoserine -> 2-oxobutanoate + ammonium + succinate in the cytoplasm. O-succinylhomoserine lyase (elimination) (EC 2.5.1.48), encoded by YALI0C22088g or YALI0D17402g. Reaction curated by previous model reconstruction (iNL895, iYL619_PCP, etc.)
- L-serine -> H2O + dehydroalanine in the cytoplasm. L-Serine hydro-lyase (EC 4.3.1.17), encoded by YALI0E10307g or YALI0B16214g. Reaction included from KEGG

Subsystem: Cysteine and methionine metabolism